One subsystem of AGORA2 Escherichia coli P0304799 3, a genome-scale metabolic model of Escherichia coli P0304799 3, version 2.01: 6 reactions and 4 genes.

- L-ascorbate-6-phosphate + H2O → 3-keto-L-gulonate-6-phosphate + H+ in the cytosol. L-ascorbate 6-phosphate lactonase (EC 3.1.1.-), encoded by ECP03047993_RS26600.
- D-Galactarate → 5-Dehydro-4-deoxy-D-glucarate + H2O in the cytosol. galactarate dehydratase (EC 4.2.1.42), encoded by ECP03047993_RS20975.
- 5-Dehydro-4-deoxy-D-glucarate → 2-Hydroxy-3-oxopropanoate + Pyruvate in the cytosol. 5-dehydro-4-deoxyglucarate aldolase (EC 4.1.2.20), encoded by ECP03047993_RS20965.
- 2-Hydroxy-3-oxopropanoate + Pyruvate ⇌ 2-Dehydro-3-deoxy-D-glucarate in the cytosol. 2-dehydro-3-deoxyglucarate aldolase (EC 4.1.2.20), encoded by ECP03047993_RS20965.
- D-glucarate(2-) → 5-Dehydro-4-deoxy-D-glucarate + H2O in the cytosol. glucarate dehydratase (EC 4.2.1.40), encoded by ECP03047993_RS18390.
- D-glucarate(2-) → 2-Dehydro-3-deoxy-D-glucarate + H2O in the cytosol. D-glucarate hydro-lyase (EC 4.2.1.40), encoded by ECP03047993_RS18390.

Genes: ECP03047993_RS20965, ECP03047993_RS26600, ECP03047993_RS20975, ECP03047993_RS18390

Subsystem: Ascorbate and aldarate metabolism